MegaModel for ASV00155 from 3 GCFs (ModelSEED/ProjectNotebooks): Alanine and Aspartate Metabolism
Organism: an organism or community that the file does not name
4 reactions and 4 genes.
The model file names no subsystems; reactions are grouped by the subsystem or pathway that their identifiers have in BiGG, VMH, KEGG or MetaCyc, so a group may be only a fragment of its pathway.

1. Alanine Racemase (ALAR), EC 5.1.1.1
   L-alanine <-> D-alanine  (cytosol)
   Genes: AW18_RS07235

2. D-alanine--D-alanine ligase (EC 6.3.2.4) (ALAALA)
   2 D-alanine + ATP -> D-Alanyl-D-alanine + ADP + H+ + phosphate  (cytosol)

3. Asparagine Synthase (Glutamine-Hydrolysing) (ASNS1), EC 6.3.5.4
   L-aspartate + ATP + L-glutamine + H2O -> L-asparagine + AMP + L-glutamate + H+ + Diphosphate  (cytosol)

4. Aspartate Transaminase (ASPTA), EC 2.6.1.1
   2-Oxoglutarate + L-aspartate <-> Oxaloacetate + L-glutamate  (cytosol)
   Genes: AW18_RS07135 or AW18_RS03175 or AW18_RS03420